KBase model GCF_000015245.1: Glycerolipid metabolism
Organism: Shewanella amazonensis SB2B
3 reactions and 7 genes.
The model file names no subsystems; reactions are grouped by the subsystem or pathway that their identifiers have in BiGG, VMH, KEGG or MetaCyc, so a group may be only a fragment of its pathway.

- ATP + Glycerol <=> ADP + H+ + Glycerol-3-phosphate in the cytosol. ATP:glycerol 3-phosphotransferase (EC 2.7.1.30), encoded by SAMA_RS01825. KEGG R00847.
- NAD + Glycerol <=> NADH + H+ + D-Glyceraldehyde in the cytosol. Glycerol:NAD+ oxidoreductase (EC 1.1.1.-, 1.1.1.1, 1.1.1.21), encoded by SAMA_RS14180 and SAMA_RS12820 and SAMA_RS08570 and SAMA_RS08835. KEGG R01036.
- H2O + NAD + D-Glyceraldehyde => NADH + 2 H+ + Glycerate in the cytosol. D-Glyceraldehyde:NAD+ oxidoreductase (EC 1.2.1.3), encoded by SAMA_RS14910 and SAMA_RS17870. KEGG R01752.